One subsystem of EMBL GEMs Faecalicoccus pleomorphus DSM 20574, a genome-scale metabolic model of Faecalicoccus pleomorphus DSM 20574: 7 reactions and 10 genes.
The model file names no subsystems; reactions are grouped by the subsystem or pathway that their identifiers have in BiGG, VMH, KEGG or MetaCyc, so a group may be only a fragment of its pathway.

1. Alanine racemase, EC 5.1.1.1
   L-Alanine <=> D-Alanine  (cytosol)
   Genes: alr

2. L-alanine transaminase, EC 2.6.1.2
   2-Oxoglutarate + L-Alanine <=> L-Glutamate + Pyruvate  (cytosol)
   Genes: DYD58_RS04295 or DYD58_RS08450

3. Aspartate transaminase, EC 2.6.1.1
   2-Oxoglutarate + L-Aspartate <=> L-Glutamate + Oxaloacetate  (cytosol)
   Genes: DYD58_RS06710 or DYD58_RS07310 or DYD58_RS08450

4. L-asparaginase, EC 3.5.1.38
   L-Asparagine + H2O => L-Aspartate + Ammonium  (periplasm)
   Genes: WP_022789549.1

5. L-asparaginase, EC 3.5.1.38
   L-Asparagine + H2O => L-Aspartate + Ammonium  (cytosol)
   Genes: WP_022789549.1 or DYD58_RS09395

6. Asparagine synthase (glutamine-hydrolysing), EC 6.3.5.4
   L-Aspartate + ATP + L-Glutamine + H2O => AMP + L-Asparagine + L-Glutamate + H+ + Diphosphate  (cytosol)
   Genes: asnB or purF

7. Asparagine synthetase, EC 6.3.1.1
   L-Aspartate + ATP + Ammonium => AMP + L-Asparagine + H+ + Diphosphate  (cytosol)
   Genes: asnA

Subsystem: Alanine and Aspartate Metabolism